A KEGG organism pathway
Organism: Mycobacterium sp. JS623 (Prokaryotes > Bacteria > Actinomycetota > Mycobacterium)
The steps and any description are KEGG's general ones. This genome's genes are matched to them by orthology.

[Reactions]
- Nitrite => Ammonia. Ammonia + 3 NAD+ + 2 H2O <=> Nitrite + 3 NADH + 3 H+ (R00787, EC 1.7.1.15). Catalysed by nitrite reductase (NADH) large subunit: Mycsm_00220; nitrite reductase (NADH) small subunit: Mycsm_00221.
- Ammonia => L-Glutamine. ATP + L-Glutamate + Ammonia <=> ADP + Orthophosphate + L-Glutamine (R00253, EC 6.3.1.2). Catalysed by glutamine synthetase: Mycsm_03925, Mycsm_03932, Mycsm_04755, Mycsm_02448, Mycsm_04125, Mycsm_03341, Mycsm_03353, Mycsm_04248, Mycsm_06041.
- L-Glutamate <=> Ammonia. L-Glutamate + NAD+ + H2O <=> 2-Oxoglutarate + Ammonia + NADH + H+ (R00243, EC 1.4.1.2). Catalysed by glutamate dehydrogenase: Mycsm_04289.
- L-Glutamate <=> Ammonia. L-Glutamate + NADP+ + H2O <=> 2-Oxoglutarate + Ammonia + NADPH + H+ (R00248, EC 1.4.1.13). Catalysed by glutamate synthase (NADPH) large chain: Mycsm_06247, Mycsm_02991; glutamate synthase (NADPH) small chain: Mycsm_06246, Mycsm_02992.
- L-Glutamine => L-Glutamate. 2 L-Glutamate + NADP+ <=> L-Glutamine + 2-Oxoglutarate + NADPH + H+ (R00114, EC 1.4.1.13). Catalysed by glutamate synthase (NADPH) large chain: Mycsm_06247, Mycsm_02991; glutamate synthase (NADPH) small chain: Mycsm_06246, Mycsm_02992.
- CO2 => HCO3-. HCO3- + H+ <=> CO2 + H2O (R10092, EC 4.2.1.1). Catalysed by carbonic anhydrase: Mycsm_04765, Mycsm_05898.
- 2-Nitropropane => Nitrite. Ethylnitronate + Oxygen + Reduced FMN <=> Acetaldehyde + Nitrite + FMN + H2O (R00025, EC 1.13.12.16). Catalysed by nitronate monooxygenase: Mycsm_04751, Mycsm_01980, Mycsm_01301.
- Formamide => Ammonia + Formate. Formamide + H2O <=> Formate + Ammonia (R00524, EC 3.5.1.49). Catalysed by formamidase: Mycsm_00616.

[Other genes on the map]
- Mycsm_00225: nitrate/nitrite transporter [K02575]

This pathway is Nitrogen metabolism - Mycobacterium sp. JS623.
KEGG pathway msa00910
Class: Metabolism > Energy metabolism
